One subsystem of AGORA2 Escherichia coli DEC6D, a genome-scale metabolic model of Escherichia coli DEC6D, version 2.01: 23 reactions and 20 genes.

1. Carbamoyl-Phosphate Synthase (Glutamine-Hydrolysing), EC 6.3.5.5
   2 ATP + L-glutamine + H2O + Bicarbonate -> 2 ADP + Carbamoyl phosphate + L-glutamate + 2 H+ + phosphate  (cytosol)
   Genes: 868163.3.204_4.peg or 868163.3.205_1.peg

2. aspartate carbamoyltransferase, EC 2.1.3.2
   L-aspartate + Carbamoyl phosphate -> N-Carbamoyl-L-aspartate + H+ + phosphate  (cytosol)
   Genes: 868163.3.4963_5.peg

3. Dihydroorotase, EC 3.5.2.3
   (S)-dihydroorotate + H2O <-> N-Carbamoyl-L-aspartate + H+  (cytosol)
   Genes: 868163.3.1308_6.peg

4. CTP Synthase (Glutamine), EC 6.3.4.2
   ATP + L-glutamine + H2O + UTP -> ADP + CTP + L-glutamate + 2 H+ + phosphate  (cytosol)
   Genes: 868163.3.3358_19.peg

5. dihydoorotic acid dehydrogenase (quinone8), EC 1.3.5.2
   (S)-dihydroorotate + Ubiquinone-8 -> Orotate + Ubiquinol-8  (cytosol)
   Genes: 868163.3.1187_7.peg

6. Orotidine-5-phosphate pyrophosphate phosphoribosyltransferase, EC 2.4.2.10
   Orotate + 5-Phospho-alpha-D-ribose 1-diphosphate -> Orotidine 5-phosphate + Diphosphate  (cytosol)
   Genes: 868163.3.4311_13.peg

7. Orotidine-5-Phosphate Decarboxylase, EC 4.1.1.23
   H+ + Orotidine 5-phosphate -> CO2 + UMP  (cytosol)
   Genes: 868163.3.1602_14.peg

8. dihydroorotic acid (menaquinone-8), EC 1.3.5.2
   (S)-dihydroorotate + Menaquinone 8 -> Menaquinol 8 + Orotate  (cytosol)
   Genes: 868163.3.1187_7.peg

9. Uridine Kinase (ATP:Uridine), EC 2.7.1.213, 2.7.1.48
   ATP + Uridine -> ADP + H+ + UMP  (cytosol)
   Genes: BC03_RS11095 or WP_001295424.1 or (BC03_RS07615 or WP_000808392.1)

10. cytidine kinase (dCTP:Cytidine), EC 2.7.1.48
   Cytidine + dCTP -> CMP + dCDP + H+  (cytosol)
   Genes: BC03_RS11095 or (WP_000808392.1 or BC03_RS07615)

11. cytidine kinase (dUTP:Cytidine), EC 2.7.1.48
   Cytidine + dUTP -> CMP + dUDP + H+  (cytosol)
   Genes: BC03_RS11095 or (WP_000808392.1 or BC03_RS07615)

12. cytidine kinase (dATP:Cytidine), EC 2.7.1.48
   Cytidine + dATP -> CMP + dADP + H+  (cytosol)
   Genes: BC03_RS11095 or (WP_000808392.1 or BC03_RS07615)

13. cytidine kinase (dGTP:Cytidine), EC 2.7.1.48
   Cytidine + dGTP -> CMP + dGDP + H+  (cytosol)
   Genes: BC03_RS11095 or (WP_000808392.1 or BC03_RS07615)

14. cytidine kinase (dTTP:Cytidine), EC 2.7.1.48
   Cytidine + dTTP -> CMP + dTDP + H+  (cytosol)
   Genes: BC03_RS11095 or (WP_000808392.1 or BC03_RS07615)

15. uridine kinase (GTP:Uridine), EC 2.7.1.48
   GTP + Uridine -> GDP + H+ + UMP  (cytosol)
   Genes: BC03_RS11095 or WP_001295424.1 or (WP_000808392.1 or BC03_RS07615)

16. uridine kinase (ITP:Uridine), EC 2.7.1.48
   ITP(3-) + Uridine -> H+ + IDP(3-) + UMP  (cytosol)
   Genes: BC03_RS11095 or WP_001295424.1 or (WP_000808392.1 or BC03_RS07615)

17. uridine kinase (UTP:Uridine), EC 2.7.1.48
   Uridine + UTP -> H+ + UDP + UMP  (cytosol)
   Genes: BC03_RS11095 or (BC03_RS07615 or WP_000808392.1)

18. uridine kinase (dCTP:Uridine), EC 2.7.1.48
   dCTP + Uridine -> dCDP + H+ + UMP  (cytosol)
   Genes: BC03_RS11095 or (WP_000808392.1 or BC03_RS07615)

19. uridine kinase (dUTP:Uridine), EC 2.7.1.48
   dUTP + Uridine -> dUDP + H+ + UMP  (cytosol)
   Genes: BC03_RS11095 or (BC03_RS07615 or WP_000808392.1)

20. uridine kinase (dATP:Uridine), EC 2.7.1.48
   dATP + Uridine -> dADP + H+ + UMP  (cytosol)
   Genes: BC03_RS11095 or (WP_000808392.1 or BC03_RS07615)

21. uridine kinase (dGTP:Uridine), EC 2.7.1.48
   dGTP + Uridine -> dGDP + H+ + UMP  (cytosol)
   Genes: BC03_RS11095 or (BC03_RS07615 or WP_000808392.1)

22. uridine kinase (dTTP:Uridine), EC 2.7.1.48
   dTTP + Uridine -> dTDP + H+ + UMP  (cytosol)
   Genes: BC03_RS11095 or (BC03_RS07615 or WP_000808392.1)

23. yUMP synthetase, EC 4.2.1.70
   alpha-D-Ribose 5-phosphate + uracil <-> H2O + Pseudouridine 5-phosphate  (cytosol)
   Genes: (BC03_RS05760 and BC03_RS09880) or ((WP_000079100.1 or BC03_RS08615) and unknown gene and BC03_RS10540 and BC03_RS21220 and BC03_RS15275 and BC03_RS15930)

Genes: 868163.3.4963_5.peg, 868163.3.204_4.peg, 868163.3.205_1.peg, 868163.3.3358_19.peg, 868163.3.1187_7.peg, 868163.3.1308_6.peg, 868163.3.1602_14.peg, 868163.3.4311_13.peg, BC03_RS11095, WP_001295424.1, BC03_RS07615, WP_000808392.1, BC03_RS05760, BC03_RS09880, WP_000079100.1, BC03_RS08615, BC03_RS10540, BC03_RS21220, BC03_RS15275, BC03_RS15930

Subsystem: Pyrimidine synthesis